Caprolactam degradation in Bacillus cereus (strain AH820)
Subsystem of Path2Models BMID000000140499, a genome-scale metabolic model of Bacillus cereus (strain AH820). It holds 1 reaction and 4 genes.
The model assigns no subsystems; reactions are grouped by the KEGG pathway of their KEGG reaction, so a group may be only a fragment of its pathway. Arrows are two-way because the pipeline did not curate directions.

reaction | equation | compartment | EC | gene rule | PMID
MNXR60328_i: (S)-3-hydroxyacyl-CoA:NAD+ oxidoreductase | H(+) + NADH(2-) + 3-oxoadipyl-CoA(5-) ⇌ 3-hydroxyadipyl-CoA + NAD(+) | intracellular | 1.1.1.157, 1.1.1.35 | BCAH820_3043 or BCAH820_5436 or MetaCyc_GHSL_5132_MONOMER or MetaCyc_GHSL_5451_MONOMER | -

Genes: BCAH820_3043, BCAH820_5436, MetaCyc_GHSL_5132_MONOMER, MetaCyc_GHSL_5451_MONOMER